CoA synthesis in Blautia nov ERR2221279
Subsystem of AGORA2 Blautia nov ERR2221279, a genome-scale metabolic model of Blautia nov ERR2221279, version 2.01. It holds 8 reactions and 13 genes.

- apoprotein + CoA -> acyl carrier protein + H+ + adenosine 3,5-bismonophosphate(4-) in the cytosol. acyl-carrier protein synthase (EC 2.7.8.7), encoded by ERR2221279.contigs.RAST.CDS.3378 or ERR2221279.contigs.RAST.CDS.989. MetaNetX MNXR81542.
- 2-Dehydropantoate + H+ + NADPH <-> NADP+ + (R)-Pantoate in the cytosol. 2 dehydropantoate 2 reductase (EC 1.1.1.169), encoded by ERR2221279.contigs.RAST.CDS.5539 or ERR2221279.contigs.RAST.CDS.586. MetaNetX MNXR1788.
- ATP + (R)-Pantothenate -> D-4-Phosphopantothenate + ADP + H+ in the cytosol. Pantothenate Kinase (EC 2.7.1.33), encoded by ERR2221279.contigs.RAST.CDS.5645 or ERR2221279.contigs.RAST.CDS.1890 or ERR2221279.contigs.RAST.CDS.1539 or ERR2221279.contigs.RAST.CDS.364. Rhea 16376; KEGG R03018; MetaNetX MNXR103050.
- D-4-Phosphopantothenate + ATP + L-cysteine -> N-((R)-4-Phosphopantothenoyl)-L-cysteine + AMP + H+ + Diphosphate in the cytosol. Phosphopantothenate-Cysteine Ligase (EC 6.3.2.-, 6.3.2.5), encoded by ERR2221279.contigs.RAST.CDS.5643. Rhea 25159; KEGG R04230; MetaNetX MNXR103120.
- N-((R)-4-Phosphopantothenoyl)-L-cysteine + H+ -> CO2 + Pantetheine 4-phosphate in the cytosol. Phosphopantothenoylcysteine Decarboxylase (EC 4.1.1.36), encoded by ERR2221279.contigs.RAST.CDS.5643 and ERR2221279.contigs.RAST.CDS.5643. Rhea 16796; KEGG R03269; MetaNetX MNXR103098.
- ATP + H+ + Pantetheine 4-phosphate -> Dephospho-CoA + Diphosphate in the cytosol. Phosphopantetheine Adenylyltransferase (Ec 2.7.7.3), encoded by ERR2221279.contigs.RAST.CDS.1810 or ERR2221279.contigs.RAST.CDS.5294. MetaNetX MNXR4514.
- ATP + Dephospho-CoA -> ADP + CoA + H+ in the cytosol. Dephospho Coenzyme A Kinase (EC 2.7.1.24), encoded by ERR2221279.contigs.RAST.CDS.888 or ERR2221279.contigs.RAST.CDS.4040. Rhea 18248; KEGG R00130; MetaNetX MNXR97762.
- D-4-Phosphopantothenate + CTP + L-cysteine -> N-((R)-4-Phosphopantothenoyl)-L-cysteine + CMP + H+ + Diphosphate in the cytosol. (R)-4-Phosphopantothenate:L-Cysteine Ligase Ec:6.3.2.5, encoded by ERR2221279.contigs.RAST.CDS.5643. MetaNetX MNXR4400.